Pathway: Microbial metabolism in diverse environments - Sinorhizobium terangae (part 1 of 3)
KEGG pathway steg01120
Organism: Sinorhizobium terangae (Prokaryotes > Bacteria > Alphaproteobacteria > Sinorhizobium)
Genes are placed on KEGG's reference pathway by orthology. The organism may not use every step.
Class: Pathway map

Reductive pentose phosphate cycle (Calvin cycle) (module M00165, complete in this genome)
1) CO2 + D-Ribulose 1,5-bisphosphate <=> 3-Phospho-D-glycerate. D-Ribulose 1,5-bisphosphate + CO2 + H2O <=> 2 3-Phospho-D-glycerate (R00024, EC 4.1.1.39). Catalysed by ribulose-bisphosphate carboxylase large chain: QA637_25200; ribulose-bisphosphate carboxylase small chain: QA637_25205.
2) 3-Phospho-D-glycerate <=> 3-Phospho-D-glyceroyl phosphate. ATP + 3-Phospho-D-glycerate <=> ADP + 3-Phospho-D-glyceroyl phosphate (R01512, EC 2.7.2.3). Catalysed by phosphoglycerate kinase: QA637_14010.
3) 3-Phospho-D-glyceroyl phosphate <=> D-Glyceraldehyde 3-phosphate. D-Glyceraldehyde 3-phosphate + Orthophosphate + NAD+ <=> 3-Phospho-D-glyceroyl phosphate + NADH + H+ (R01061, EC 1.2.1.12). Catalysed by glyceraldehyde 3-phosphate dehydrogenase (phosphorylating): gap (QA637_14000).
4) D-Glyceraldehyde 3-phosphate <=> Glycerone phosphate (R01015, EC 5.3.1.1). Catalysed by triosephosphate isomerase (TIM): tpiA (QA637_05405).
5) D-Glyceraldehyde 3-phosphate + Glycerone phosphate <=> D-Fructose 1,6-bisphosphate. D-Fructose 1,6-bisphosphate <=> Glycerone phosphate + D-Glyceraldehyde 3-phosphate (R01068, EC 4.1.2.13). Catalysed by fructose-bisphosphate aldolase, class I: QA637_14015; fructose-bisphosphate aldolase, class II: fba (QA637_24095), fba (QA637_25195).
6) D-Fructose 1,6-bisphosphate <=> D-Fructose 6-phosphate. D-Fructose 1,6-bisphosphate + H2O <=> D-Fructose 6-phosphate + Orthophosphate (R00762, EC 3.1.3.11). Catalysed by fructose-1,6-bisphosphatase I: QA637_25180.
7) D-Fructose 6-phosphate + D-Glyceraldehyde 3-phosphate <=> D-Erythrose 4-phosphate + D-Xylulose 5-phosphate (R01067, EC 2.2.1.1). Catalysed by transketolase: tkt (QA637_13995), tkt (QA637_25190).
8) D-Erythrose 4-phosphate + Glycerone phosphate <=> Sedoheptulose 1,7-bisphosphate. Sedoheptulose 1,7-bisphosphate <=> Glycerone phosphate + D-Erythrose 4-phosphate (R01829, EC 4.1.2.13). Catalysed by fructose-bisphosphate aldolase, class I: QA637_14015; fructose-bisphosphate aldolase, class II: fba.
9) From the product of step 7: D-Erythrose 4-phosphate + D-Fructose 6-phosphate <=> Sedoheptulose 7-phosphate + D-Glyceraldehyde 3-phosphate. Sedoheptulose 7-phosphate + D-Glyceraldehyde 3-phosphate <=> D-Erythrose 4-phosphate + D-Fructose 6-phosphate (R08575, EC 2.2.1.2). Catalysed by transaldolase: fsa (QA637_15470).
10) From the product of step 8: Sedoheptulose 1,7-bisphosphate <=> Sedoheptulose 7-phosphate. Reaction R01845. No gene is listed for this step.
11) Sedoheptulose 7-phosphate + D-Glyceraldehyde 3-phosphate <=> D-Ribose 5-phosphate + D-Xylulose 5-phosphate (R01641, EC 2.2.1.1). Catalysed by transketolase: tkt.
12) D-Ribose 5-phosphate <=> D-Ribulose 5-phosphate (R01056, EC 5.3.1.6). Catalysed by ribose 5-phosphate isomerase A: rpiA (QA637_07865).
13) From the product of step 11: D-Xylulose 5-phosphate <=> D-Ribulose 5-phosphate. D-Ribulose 5-phosphate <=> D-Xylulose 5-phosphate (R01529, EC 5.1.3.1). Catalysed by ribulose-phosphate 3-epimerase: rpe (QA637_07385), rpe (QA637_25215).
14) D-Ribulose 5-phosphate <=> D-Ribulose 1,5-bisphosphate. ATP + D-Ribulose 5-phosphate <=> ADP + D-Ribulose 1,5-bisphosphate (R01523, EC 2.7.1.19). Catalysed by phosphoribulokinase: QA637_25185.

Pentose phosphate pathway (Pentose phosphate cycle) (module M00004, complete in this genome)
1) beta-D-Glucose 6-phosphate <=> D-Glucono-1,5-lactone 6-phosphate. beta-D-Glucose 6-phosphate + NADP+ <=> D-Glucono-1,5-lactone 6-phosphate + NADPH + H+ (R02736, EC 1.1.1.363, 1.1.1.49). Catalysed by glucose-6-phosphate 1-dehydrogenase: zwf (QA637_01565). Alternatively: beta-D-Glucose 6-phosphate + NAD+ <=> D-Glucono-1,5-lactone 6-phosphate + NADH + H+ (R10907, EC 1.1.1.363). Catalysed by glucose-6-phosphate 1-dehydrogenase: zwf.
2) D-Glucono-1,5-lactone 6-phosphate <=> 6-Phospho-D-gluconate. D-Glucono-1,5-lactone 6-phosphate + H2O <=> 6-Phospho-D-gluconate (R02035, EC 3.1.1.31). Catalysed by 6-phosphogluconolactonase: pgl (QA637_01560).
3) 6-Phospho-D-gluconate <=> D-Ribulose 5-phosphate. 6-Phospho-D-gluconate + NADP+ <=> D-Ribulose 5-phosphate + CO2 + NADPH + H+ (R01528, EC 1.1.1.44). Catalysed by 6-phosphogluconate dehydrogenase: gndA (QA637_08240). Alternatively: 6-Phospho-D-gluconate + NAD+ <=> D-Ribulose 5-phosphate + CO2 + NADH + H+ (R10221, EC 1.1.1.343). Catalysed by 6-phosphogluconate dehydrogenase: gndA.
4) D-Ribulose 5-phosphate <=> D-Xylulose 5-phosphate. Reaction R01529 (rpe), as in step 13 of module M00165.
5) From the product of step 3: D-Ribulose 5-phosphate <=> D-Ribose 5-phosphate. Reaction R01056 (rpiA), as in step 12 of module M00165.
6) D-Ribose 5-phosphate + D-Xylulose 5-phosphate <=> Sedoheptulose 7-phosphate + D-Glyceraldehyde 3-phosphate. Reaction R01641 (tkt), as in step 11 of module M00165.
7) Sedoheptulose 7-phosphate + D-Glyceraldehyde 3-phosphate <=> D-Erythrose 4-phosphate + D-Fructose 6-phosphate. Reaction R08575 (fsa), as in step 9 of module M00165.
8) D-Erythrose 4-phosphate + D-Xylulose 5-phosphate <=> D-Fructose 6-phosphate + D-Glyceraldehyde 3-phosphate. Reaction R01067 (tkt), as in step 7 of module M00165.
9) D-Fructose 6-phosphate <=> alpha-D-Glucose 6-phosphate. alpha-D-Glucose 6-phosphate <=> D-Fructose 6-phosphate (R13199, EC 5.3.1.9). Catalysed by glucose-6-phosphate isomerase: pgi (QA637_00610).
10) alpha-D-Glucose 6-phosphate <=> beta-D-Glucose 6-phosphate (R02739, EC 5.3.1.9). Catalysed by glucose-6-phosphate isomerase: pgi.

Benzoate degradation, benzoate => catechol / methylbenzoate => methylcatechol (module M00551, complete in this genome)
1) Benzoate <=> (1R,6S)-1,6-Dihydroxycyclohexa-2,4-diene-1-carboxylate. Benzoate + NADH + H+ + Oxygen <=> (1R,6S)-1,6-Dihydroxycyclohexa-2,4-diene-1-carboxylate + NAD+ (R05621, EC 1.14.12.10). Catalysed by benzoate/toluate 1,2-dioxygenase subunit alpha: QA637_26200; benzoate/toluate 1,2-dioxygenase subunit beta: benB (QA637_26195); benzoate/toluate 1,2-dioxygenase reductase component: benC (QA637_26190).
2) (1R,6S)-1,6-Dihydroxycyclohexa-2,4-diene-1-carboxylate <=> Catechol. (1R,6S)-1,6-Dihydroxycyclohexa-2,4-diene-1-carboxylate + NAD+ <=> Catechol + NADH + CO2 + H+ (R00813, EC 1.3.1.25). Catalysed by dihydroxycyclohexadiene carboxylate dehydrogenase: benD (QA637_26185).
3) New starting compound: Toluate <=> cis-1,2-Dihydroxy-4-methylcyclohexa-3,5-diene-1-carboxylate. Toluate + Oxygen + NADH + H+ <=> cis-1,2-Dihydroxy-4-methylcyclohexa-3,5-diene-1-carboxylate + NAD+ (R05290, EC 1.14.12.-). Catalysed by benzoate/toluate 1,2-dioxygenase subunit alpha: QA637_26200; benzoate/toluate 1,2-dioxygenase subunit beta: benB; benzoate/toluate 1,2-dioxygenase reductase component: benC.
4) cis-1,2-Dihydroxy-4-methylcyclohexa-3,5-diene-1-carboxylate <=> 4-Methylcatechol. cis-1,2-Dihydroxy-4-methylcyclohexa-3,5-diene-1-carboxylate + NAD+ <=> 4-Methylcatechol + CO2 + NADH + H+ (R05292, EC 1.3.1.67). Catalysed by dihydroxycyclohexadiene carboxylate dehydrogenase: benD.
5) New starting compound: o-Toluate <=> 1,2-Dihydroxy-6-methylcyclohexa-3,5-dienecarboxylate. o-Toluate + Oxygen + NADH + H+ <=> 1,2-Dihydroxy-6-methylcyclohexa-3,5-dienecarboxylate + NAD+ (R05428, EC 1.14.12.-). Catalysed by benzoate/toluate 1,2-dioxygenase subunit alpha: QA637_26200; benzoate/toluate 1,2-dioxygenase subunit beta: benB; benzoate/toluate 1,2-dioxygenase reductase component: benC.
6) 1,2-Dihydroxy-6-methylcyclohexa-3,5-dienecarboxylate <=> 2,3-Dihydroxytoluene. 1,2-Dihydroxy-6-methylcyclohexa-3,5-dienecarboxylate + NAD+ <=> 2,3-Dihydroxytoluene + NADH + CO2 + H+ (R05314, EC 1.3.1.68). Catalysed by dihydroxycyclohexadiene carboxylate dehydrogenase: benD.
7) New starting compound: m-Methylbenzoate <=> 1,6-Dihydroxy-5-methylcyclohexa-2,4-dienecarboxylate. m-Methylbenzoate + NADH + Oxygen + H+ <=> 1,6-Dihydroxy-5-methylcyclohexa-2,4-dienecarboxylate + NAD+ (R05665, EC 1.14.12.-). Catalysed by benzoate/toluate 1,2-dioxygenase subunit alpha: QA637_26200; benzoate/toluate 1,2-dioxygenase subunit beta: benB; benzoate/toluate 1,2-dioxygenase reductase component: benC.
8) 1,6-Dihydroxy-5-methylcyclohexa-2,4-dienecarboxylate <=> 2,3-Dihydroxytoluene. 1,6-Dihydroxy-5-methylcyclohexa-2,4-dienecarboxylate + NAD+ <=> 2,3-Dihydroxytoluene + CO2 + NADH + H+ (R05309, EC 1.3.1.-). Catalysed by dihydroxycyclohexadiene carboxylate dehydrogenase: benD.

Entner-Doudoroff pathway, glucose-6P => glyceraldehyde-3P + pyruvate (module M00008, complete in this genome)
1) beta-D-Glucose 6-phosphate <=> D-Glucono-1,5-lactone 6-phosphate. Reaction R02736 (zwf), as in step 1 of module M00004.
2) D-Glucono-1,5-lactone 6-phosphate <=> 6-Phospho-D-gluconate. Reaction R02035 (pgl), as in step 2 of module M00004.
3) 6-Phospho-D-gluconate <=> 2-Dehydro-3-deoxy-6-phospho-D-gluconate. 6-Phospho-D-gluconate <=> 2-Dehydro-3-deoxy-6-phospho-D-gluconate + H2O (R02036, EC 4.2.1.12). Catalysed by phosphogluconate dehydratase: edd (QA637_01555).
4) 2-Dehydro-3-deoxy-6-phospho-D-gluconate <=> D-Glyceraldehyde 3-phosphate + Pyruvate (R05605, EC 4.1.2.14). Catalysed by 2-dehydro-3-deoxyphosphogluconate aldolase / (4S)-4-hydroxy-2-oxoglutarate aldolase: QA637_14610.

Assimilatory sulfate reduction, sulfate => H2S (module M00176, complete in this genome)
1) Sulfate <=> Adenylyl sulfate. ATP + Sulfate <=> Diphosphate + Adenylyl sulfate (R00529, EC 2.7.7.4). Catalysed by bifunctional enzyme CysN/CysC: cysN (QA637_20640), cysN (QA637_30495); sulfate adenylyltransferase subunit 1: cysN (QA637_02850); sulfate adenylyltransferase subunit 2: cysD (QA637_02855), cysD (QA637_20635), cysD (QA637_30500).
2) Adenylyl sulfate <=> 3'-Phosphoadenylyl sulfate. ATP + Adenylyl sulfate <=> ADP + 3'-Phosphoadenylyl sulfate (R00509, EC 2.7.1.25). Catalysed by bifunctional enzyme CysN/CysC: cysN.
3) 3'-Phosphoadenylyl sulfate <=> Sulfite. Thioredoxin + 3'-Phosphoadenylyl sulfate <=> Thioredoxin disulfide + Sulfite + Adenosine 3',5'-bisphosphate (R02021, EC 1.8.4.8). Catalysed by phosphoadenosine phosphosulfate reductase: QA637_02860.
4) Sulfite <=> Hydrogen sulfide. Hydrogen sulfide + 3 NADP+ + 3 H2O <=> Sulfite + 3 NADPH + 3 H+ (R00858, EC 1.8.1.2). Catalysed by sulfite reductase (NADPH) flavoprotein alpha-component: QA637_19565; sulfite reductase (NADPH) hemoprotein beta-component: QA637_05565, QA637_19570.

Catechol ortho-cleavage, catechol => 3-oxoadipate (module M00568, complete in this genome)
1) Catechol <=> cis,cis-Muconate. Catechol + Oxygen <=> cis,cis-Muconate (R00817, EC 1.13.11.1). Catalysed by catechol 1,2-dioxygenase: catA (QA637_26205).
2) cis,cis-Muconate <=> (S)-5-Oxo-2,5-dihydrofuran-2-acetate (R06989, EC 5.5.1.1). Catalysed by muconate cycloisomerase: QA637_26215.
3) (S)-5-Oxo-2,5-dihydrofuran-2-acetate <=> 2-Oxo-2,3-dihydrofuran-5-acetate (R06990, EC 5.3.3.4). Catalysed by muconolactone D-isomerase: catC (QA637_26210).
4) 2-Oxo-2,3-dihydrofuran-5-acetate <=> 3-Oxoadipate. 2-Oxo-2,3-dihydrofuran-5-acetate + H2O <=> 3-Oxoadipate (R02991, EC 3.1.1.24). Catalysed by 3-oxoadipate enol-lactonase: pcaD (QA637_26175), pcaD (QA637_27550).

Ectoine degradation, ectoine => aspartate (module M00919, complete in this genome)
1) Ectoine <=> N(alpha)-Acetyl-L-2,4-diaminobutyrate. Ectoine + H2O <=> N(alpha)-Acetyl-L-2,4-diaminobutyrate (R09800, EC 3.5.4.44). Catalysed by ectoine hydrolase: doeA (QA637_24535), QA637_24575.
2) N(alpha)-Acetyl-L-2,4-diaminobutyrate <=> L-2,4-Diaminobutanoate. N(alpha)-Acetyl-L-2,4-diaminobutyrate + H2O <=> L-2,4-Diaminobutanoate + Acetate (R09801, EC 3.5.1.125). Catalysed by N2-acetyl-L-2,4-diaminobutanoate deacetylase: doeB (QA637_24530).
3) L-2,4-Diaminobutanoate <=> L-Aspartate 4-semialdehyde. L-Glutamate + L-Aspartate 4-semialdehyde <=> 2-Oxoglutarate + L-2,4-Diaminobutanoate (R06977, EC 2.6.1.76). Catalysed by L-2,4-diaminobutyrate transaminase: QA637_24615.
4) L-Aspartate 4-semialdehyde <=> L-Aspartate. L-Aspartate 4-semialdehyde + NAD+ + H2O <=> L-Aspartate + NADH + H+ (R09805, EC 1.2.1.-). Catalysed by aspartate-semialdehyde dehydrogenase: QA637_24610.

Assimilatory nitrate reduction, nitrate => ammonia (module M00531, complete in this genome)
1) Nitrate <=> Nitrite. Nitrite + Acceptor + H2O <=> Nitrate + Reduced acceptor (R00798, EC 1.7.99.-). Catalysed by assimilatory nitrate reductase catalytic subunit: QA637_20390; nitrate reductase (cytochrome): napA (QA637_20005); nitrate reductase (cytochrome), electron transfer subunit: QA637_20010.
2) Nitrite <=> Ammonia. Ammonia + 3 NAD+ + 2 H2O <=> Nitrite + 3 NADH + 3 H+ (R00787, EC 1.7.1.4). Catalysed by nitrite reductase [NAD(P)H] small subunit: nirD (QA637_20395); nitrite reductase [NAD(P)H] large subunit: nirB (QA637_20400). Alternatively: Ammonia + 3 NADP+ + 2 H2O <=> Nitrite + 3 NADPH + 3 H+ (R00789, EC 1.7.1.4). Catalysed by nitrite reductase [NAD(P)H] small subunit: nirD; nitrite reductase [NAD(P)H] large subunit: nirB.

Phosphate acetyltransferase-acetate kinase pathway, acetyl-CoA => acetate (module M00579, complete in this genome)
1) Acetyl-CoA <=> Acetyl phosphate. Acetyl-CoA + Orthophosphate <=> CoA + Acetyl phosphate (R00230, EC 2.3.1.8). Catalysed by phosphate acetyltransferase: QA637_24145.
2) Acetyl phosphate <=> Acetate. ATP + Acetate <=> ADP + Acetyl phosphate (R00315, EC 2.7.2.1). Catalysed by acetate kinase: QA637_24140.

CAM (Crassulacean acid metabolism), light (module M00169, complete in this genome)
1) (S)-Malate <=> Pyruvate + CO2. (S)-Malate + NADP+ <=> Pyruvate + CO2 + NADPH + H+ (R00216, EC 1.1.1.40). Catalysed by malate dehydrogenase (oxaloacetate-decarboxylating)(NADP+): QA637_00155, QA637_07780.
2) Pyruvate <=> Phosphoenolpyruvate. ATP + Pyruvate + Orthophosphate <=> AMP + Phosphoenolpyruvate + Diphosphate (R00206, EC 2.7.9.1). Catalysed by pyruvate, orthophosphate dikinase: ppdK (QA637_02785).

Reductive citrate cycle (Arnon-Buchanan cycle) (module M00173, partly present)
1) Acetyl-CoA <=> Pyruvate. Reaction R01196 or R10866. No gene is listed for this step.
2) Pyruvate <=> Phosphoenolpyruvate. Reaction R00206 (ppdK), as in step 2 of module M00169.
3) Phosphoenolpyruvate <=> Oxaloacetate. Reaction R00345. No gene is listed for this step.
  Alternative to steps 2-3: Pyruvate <=> Oxaloacetate. ATP + Pyruvate + HCO3- <=> ADP + Orthophosphate + Oxaloacetate (R00344, EC 6.4.1.1). Catalysed by pyruvate carboxylase: pyc (QA637_16395), pyc (QA637_28940).
4) Oxaloacetate <=> (S)-Malate. (S)-Malate + NAD+ <=> Oxaloacetate + NADH + H+ (R00342, EC 1.1.1.37). Catalysed by malate dehydrogenase: mdh (QA637_15545).
5) (S)-Malate <=> Fumarate. (S)-Malate <=> Fumarate + H2O (R01082, EC 4.2.1.2). Catalysed by fumarate hydratase, class II: fumC (QA637_07880).
6) Fumarate <=> Succinate. Quinone + Succinate <=> Hydroquinone + Fumarate (R02164, EC 1.3.5.1). Catalysed by succinate dehydrogenase flavoprotein subunit: sdhA (QA637_15570); succinate dehydrogenase iron-sulfur subunit: QA637_15565; succinate dehydrogenase cytochrome b subunit: sdhC (QA637_15580); succinate dehydrogenase membrane anchor subunit: sdhD (QA637_15575).
7) Succinate <=> Succinyl-CoA. ATP + Succinate + CoA <=> ADP + Orthophosphate + Succinyl-CoA (R00405, EC 6.2.1.5). Catalysed by succinyl-CoA synthetase alpha subunit: sucD (QA637_15535); succinyl-CoA synthetase beta subunit: sucC (QA637_15540).
8) Succinyl-CoA <=> 2-Oxoglutarate. Reaction R01197. No gene is listed for this step.
9) 2-Oxoglutarate <=> Isocitrate. Isocitrate + NADP+ <=> 2-Oxoglutarate + CO2 + NADPH + H+ (R00267, EC 1.1.1.42). Catalysed by isocitrate dehydrogenase: QA637_07555.
10) Isocitrate <=> cis-Aconitate. Isocitrate <=> cis-Aconitate + H2O (R01900, EC 4.2.1.3). Catalysed by aconitate hydratase: acnA (QA637_16140).
11) cis-Aconitate <=> Citrate. Citrate <=> cis-Aconitate + H2O (R01325, EC 4.2.1.3). Catalysed by aconitate hydratase: acnA.
12) Citrate <=> (3S)-Citryl-CoA. Reaction R01322. No gene is listed for this step.
13) (3S)-Citryl-CoA <=> Oxaloacetate + Acetyl-CoA. Reaction R00354. No gene is listed for this step.

Formaldehyde assimilation, serine pathway (module M00346, partly present)
1) Glycine <=> L-Serine. 5,10-Methylenetetrahydrofolate + Glycine + H2O <=> Tetrahydrofolate + L-Serine (R00945, EC 2.1.2.1). Catalysed by glycine hydroxymethyltransferase: glyA (QA637_04175).
2) L-Serine <=> Hydroxypyruvate. L-Serine + Glyoxylate <=> Hydroxypyruvate + Glycine (R00588, EC 2.6.1.45). Catalysed by alanine-glyoxylate transaminase / serine-glyoxylate transaminase / serine-pyruvate transaminase: QA637_13130.
3) Hydroxypyruvate <=> D-Glycerate. D-Glycerate + NAD+ <=> Hydroxypyruvate + NADH + H+ (R01388, EC 1.1.1.26, 1.1.1.81). Catalysed by glyoxylate reductase: QA637_17570; glyoxylate/hydroxypyruvate reductase: QA637_17480, QA637_21030.
4) D-Glycerate <=> 2-Phospho-D-glycerate. D-Glycerate + ATP <=> 2-Phospho-D-glycerate + ADP (R08572, EC 2.7.1.165). Catalysed by glycerate 2-kinase: QA637_16460, QA637_24780.
5) 2-Phospho-D-glycerate <=> Phosphoenolpyruvate. 2-Phospho-D-glycerate <=> Phosphoenolpyruvate + H2O (R00658, EC 4.2.1.11). Catalysed by enolase 1/2/3: eno (QA637_05430).
6) Phosphoenolpyruvate <=> Oxaloacetate. Reaction R00345. No gene is listed for this step.
7) Oxaloacetate <=> (S)-Malate. Reaction R00342 (mdh), as in step 4 of module M00173.
8) (S)-Malate <=> L-Malyl-CoA. ATP + (S)-Malate + CoA <=> ADP + Orthophosphate + L-Malyl-CoA (R01256, EC 6.2.1.9). Catalysed by malate-CoA ligase subunit alpha: sucD (QA637_13115); malate-CoA ligase subunit beta: QA637_13120.
9) L-Malyl-CoA <=> Glyoxylate. L-Malyl-CoA <=> Acetyl-CoA + Glyoxylate (R00473, EC 4.1.3.24). Catalysed by malyl-CoA/(S)-citramalyl-CoA lyase: QA637_13125.
10) Glyoxylate <=> Glycine. Reaction R00588 (QA637_13130), as in step 2 of module M00346.

Ethylmalonyl pathway (module M00373, partly present)
1) Acetyl-CoA <=> Acetoacetyl-CoA. 2 Acetyl-CoA <=> CoA + Acetoacetyl-CoA (R00238, EC 2.3.1.9). Catalysed by acetyl-CoA C-acetyltransferase: QA637_00795, QA637_02505, QA637_14875, QA637_16315, QA637_24310, QA637_29520, QA637_29690.
2) Acetoacetyl-CoA <=> (R)-3-Hydroxybutanoyl-CoA. (R)-3-Hydroxybutanoyl-CoA + NADP+ <=> Acetoacetyl-CoA + NADPH + H+ (R01977, EC 1.1.1.36). Catalysed by acetoacetyl-CoA reductase: QA637_16310.
3) (R)-3-Hydroxybutanoyl-CoA <=> Crotonoyl-CoA. Reaction R03027. No gene is listed for this step.
4) Crotonoyl-CoA <=> (2S)-Ethylmalonyl-CoA. Reaction R09291. No gene is listed for this step.
5) (2S)-Ethylmalonyl-CoA <=> (2R)-Ethylmalonyl-CoA (R09979, EC 5.1.99.1). Catalysed by methylmalonyl-CoA/ethylmalonyl-CoA epimerase: mce (QA637_04565).
6) (2R)-Ethylmalonyl-CoA <=> (2S)-Methylsuccinyl-CoA. Reaction R09292. No gene is listed for this step.
7) (2S)-Methylsuccinyl-CoA <=> 2-Methylfumaryl-CoA. Reaction R09293. No gene is listed for this step.
8) 2-Methylfumaryl-CoA <=> L-erythro-3-Methylmalyl-CoA. Reaction R05076. No gene is listed for this step.
9) L-erythro-3-Methylmalyl-CoA <=> Propanoyl-CoA + Glyoxylate. Propanoyl-CoA + Glyoxylate <=> L-erythro-3-Methylmalyl-CoA (R00934, EC 4.1.3.24). Catalysed by malyl-CoA/(S)-citramalyl-CoA lyase: QA637_13125.
10) Glyoxylate <=> L-Malyl-CoA. Reaction R00473 (QA637_13125), as in step 9 of module M00346.
11) L-Malyl-CoA <=> (S)-Malate. Reaction R10612. No gene is listed for this step.
12) From the product of step 9: Propanoyl-CoA <=> (S)-Methylmalonyl-CoA. ATP + Propanoyl-CoA + HCO3- <=> ADP + Orthophosphate + (S)-Methylmalonyl-CoA (R01859, EC 6.4.1.3). Catalysed by propionyl-CoA carboxylase alpha subunit: QA637_27375; propionyl-CoA carboxylase beta subunit: QA637_27365.
13) (S)-Methylmalonyl-CoA <=> (R)-Methylmalonyl-CoA. (R)-Methylmalonyl-CoA <=> (S)-Methylmalonyl-CoA (R02765, EC 5.1.99.1). Catalysed by methylmalonyl-CoA/ethylmalonyl-CoA epimerase: mce.
14) (R)-Methylmalonyl-CoA <=> Succinyl-CoA (R00833, EC 5.4.99.2). Catalysed by methylmalonyl-CoA mutase: scpA (QA637_27380).

Ectoine biosynthesis, aspartate => ectoine (module M00033, partly present)
1) L-Aspartate <=> 4-Phospho-L-aspartate. ATP + L-Aspartate <=> ADP + 4-Phospho-L-aspartate (R00480, EC 2.7.2.4). Catalysed by aspartate kinase: QA637_13260.
2) 4-Phospho-L-aspartate <=> L-Aspartate 4-semialdehyde. L-Aspartate 4-semialdehyde + Orthophosphate + NADP+ <=> 4-Phospho-L-aspartate + NADPH + H+ (R02291, EC 1.2.1.11). Catalysed by aspartate-semialdehyde dehydrogenase: QA637_16565.
3) L-Aspartate 4-semialdehyde <=> L-2,4-Diaminobutanoate. Reaction R06977 (QA637_24615), as in step 3 of module M00919.
4) L-2,4-Diaminobutanoate <=> N(gamma)-Acetyldiaminobutyrate. Reaction R06978. No gene is listed for this step.
5) N(gamma)-Acetyldiaminobutyrate <=> Ectoine. N(gamma)-Acetyldiaminobutyrate <=> H2O + Ectoine (R06979, EC 4.2.1.108). Catalysed by L-ectoine synthase: QA637_29625, QA637_29900.

Denitrification, nitrate => nitrogen (module M00529, partly present)
1) Nitrate <=> Nitrite. Reaction R00798 (QA637_20390, napA, QA637_20010), as in step 1 of module M00531.
  Alternative to step 1: Nitrate => Nitrite. 2 Ferrocytochrome + Nitrate <=> 2 Ferricytochrome + Nitrite + H2O (R03071, EC 1.9.6.1). Catalysed by nitrate reductase (cytochrome): napA.
2) Nitrite <=> Nitric oxide. Nitric oxide + H2O + Ferricytochrome c <=> Nitrite + Ferrocytochrome c + H+ (R00783, EC 1.7.2.1). Catalysed by nitrite reductase (NO-forming): nirK (QA637_20150). Alternatively: Nitric oxide + H2O + Oxidized azurin <=> Nitrite + Reduced azurin + H+ (R00785, EC 1.7.2.1). Catalysed by nitrite reductase (NO-forming): nirK.
3) Nitric oxide <=> Nitrous oxide. 2 Nitric oxide + 2 Ferrocytochrome c + 2 H+ <=> Nitrous oxide + 2 Ferricytochrome c + H2O (R00294, EC 1.7.2.5). Catalysed by nitric oxide reductase subunit C: QA637_20080; nitric oxide reductase subunit B: QA637_20085.
4) Nitrous oxide <=> Nitrogen. Reaction R02804. No gene is listed for this step.

Galacturonate degradation, bacteria, galacturonate => pyruvate + glyceraldehyde-3P (module M00631, partly present)
1) D-Galacturonate <=> D-Tagaturonate (R01983, EC 5.3.1.12). Catalysed by glucuronate isomerase: uxaC (QA637_19430).
2) D-Tagaturonate <=> D-Altronate. Reaction R02555. No gene is listed for this step.
3) D-Altronate <=> 2-Dehydro-3-deoxy-D-gluconate. Reaction R01540. No gene is listed for this step.
4) 2-Dehydro-3-deoxy-D-gluconate <=> 2-Dehydro-3-deoxy-6-phospho-D-gluconate. ATP + 2-Dehydro-3-deoxy-D-gluconate <=> ADP + 2-Dehydro-3-deoxy-6-phospho-D-gluconate (R01541, EC 2.7.1.45). Catalysed by 2-dehydro-3-deoxygluconokinase: QA637_20555.
5) 2-Dehydro-3-deoxy-6-phospho-D-gluconate <=> Pyruvate + D-Glyceraldehyde 3-phosphate. Reaction R05605 (QA637_14610), as in step 4 of module M00008.

Further reactions
  Acetyl-CoA <=> Malonyl-CoA. ATP + Acetyl-CoA + HCO3- <=> ADP + Orthophosphate + Malonyl-CoA (R00742, EC 6.4.1.2). Catalysed by acetyl-CoA carboxylase, biotin carboxylase subunit: accC (QA637_04770); acetyl-CoA carboxylase carboxyl transferase subunit alpha: QA637_13605; acetyl-CoA carboxylase carboxyl transferase subunit beta: accD (QA637_16860); acetyl-CoA carboxylase biotin carboxyl carrier protein: accB (QA637_04775).
  3-Hydroxypropionyl-CoA <=> Propenoyl-CoA. 3-Hydroxypropionyl-CoA <=> Propenoyl-CoA + H2O (R03045, EC 4.2.1.17). Catalysed by enoyl-CoA hydratase: QA637_18695; 3-hydroxyacyl-CoA dehydrogenase / enoyl-CoA hydratase / 3-hydroxybutyryl-CoA epimerase: QA637_00790, QA637_24315.
  (3S)-Citramalyl-CoA <=> Acetyl-CoA + Pyruvate (R00237, EC 4.1.3.25). Catalysed by malyl-CoA/(S)-citramalyl-CoA lyase: QA637_13125.
  Crotonoyl-CoA <=> (S)-3-Hydroxybutanoyl-CoA. (S)-3-Hydroxybutanoyl-CoA <=> Crotonoyl-CoA + H2O (R03026, EC 4.2.1.17). Catalysed by enoyl-CoA hydratase: QA637_18695; 3-hydroxyacyl-CoA dehydrogenase / enoyl-CoA hydratase / 3-hydroxybutyryl-CoA epimerase: QA637_00790, QA637_24315.
  (S)-3-Hydroxybutanoyl-CoA <=> Acetoacetyl-CoA. (S)-3-Hydroxybutanoyl-CoA + NAD+ <=> Acetoacetyl-CoA + NADH + H+ (R01975, EC 1.1.1.35). Catalysed by 3-hydroxyacyl-CoA dehydrogenase / enoyl-CoA hydratase / 3-hydroxybutyryl-CoA epimerase: QA637_00790, QA637_24315.
  Catechol <=> 2-Hydroxymuconate semialdehyde. Catechol + Oxygen <=> 2-Hydroxymuconate semialdehyde (R00816, EC 1.13.11.2). Catalysed by catechol 2,3-dioxygenase: QA637_03135.
  2-Hydroxymuconate <=> gamma-Oxalocrotonate (R03966, EC 5.3.2.6). Catalysed by 4-oxalocrotonate tautomerase: QA637_08435, QA637_23930.
  2-Hydroxymuconate semialdehyde <=> 2-Hydroxy-2,4-pentadienoate. 2-Hydroxy-2,4-pentadienoate + Formate <=> 2-Hydroxymuconate semialdehyde + H2O (R02604, EC 3.7.1.9). Catalysed by 2-hydroxymuconate-semialdehyde hydrolase: QA637_28910.
  4-Methylcatechol <=> 2-Hydroxy-5-methyl-cis,cis-muconic semialdehyde. 4-Methylcatechol + Oxygen <=> 2-Hydroxy-5-methyl-cis,cis-muconic semialdehyde (R05295, EC 1.13.11.2). Catalysed by catechol 2,3-dioxygenase: QA637_03135.
  2-Hydroxy-5-methyl-cis,cis-muconate <=> 2-Oxo-5-methyl-cis-muconate (R05389, EC 5.3.2.6). Catalysed by 4-oxalocrotonate tautomerase: QA637_08435, QA637_23930.
  2-Hydroxy-5-methyl-cis,cis-muconic semialdehyde <=> 2-Hydroxy-cis-hex-2,4-dienoate. 2-Hydroxy-5-methyl-cis,cis-muconic semialdehyde + H2O <=> Formate + 2-Hydroxy-cis-hex-2,4-dienoate (R05865, EC 3.7.1.9). Catalysed by 2-hydroxymuconate-semialdehyde hydrolase: QA637_28910.
  Oxaloacetate + Acetyl-CoA <=> Citrate. Citrate + CoA <=> Acetyl-CoA + H2O + Oxaloacetate (R00351, EC 2.3.3.1). Catalysed by citrate synthase: gltA (QA637_05750), QA637_10155.
  Isocitrate <=> Oxalosuccinate. Isocitrate + NADP+ <=> Oxalosuccinate + NADPH + H+ (R01899, EC 1.1.1.42). Catalysed by isocitrate dehydrogenase: QA637_07555.
  Oxalosuccinate <=> 2-Oxoglutarate. Oxalosuccinate <=> 2-Oxoglutarate + CO2 (R00268, EC 1.1.1.42). Catalysed by isocitrate dehydrogenase: QA637_07555.
  2-Oxoglutarate <=> L-Glutamate. L-Glutamate + NADP+ + H2O <=> 2-Oxoglutarate + Ammonia + NADPH + H+ (R00248, EC 1.4.1.13, 1.4.1.3). Catalysed by glutamate dehydrogenase (NAD(P)+): QA637_29510; glutamate synthase (NADPH) large chain: gltB (QA637_14260); glutamate synthase (NADPH) small chain: QA637_14255.
  5-Oxopentanoate <=> Glutarate. 5-Oxopentanoate + NAD+ + H2O <=> Glutarate + NADH + H+ (R02401, EC 1.2.1.20). Catalysed by succinate-semialdehyde dehydrogenase / glutarate-semialdehyde dehydrogenase: gabD (QA637_16775), QA637_21985, QA637_24130, QA637_25495.
  Glutarate <=> Glutaryl-CoA. Glutarate + Succinyl-CoA <=> Glutaryl-CoA + Succinate (R13035, EC 2.8.3.-). Catalysed by glutaryl-CoA transferase: QA637_24160.
  Glutaryl-CoA <=> Crotonoyl-CoA. Glutaryl-CoA + Electron-transferring flavoprotein <=> Crotonoyl-CoA + Reduced electron-transferring flavoprotein + CO2 (R02488, EC 1.3.8.6). Catalysed by glutaryl-CoA dehydrogenase: QA637_24165.
  D-Lysine <=> 6-Amino-2-oxohexanoate (R13034). Catalysed by D-lysine oxidase: QA637_01790.
  Delta1-Piperideine-2-carboxylate <=> L-Pipecolate. L-Pipecolate + NADP+ <=> Delta1-Piperideine-2-carboxylate + NADPH + H+ (R02203, EC 1.5.1.21). Catalysed by delta1-piperideine-2-carboxylate reductase: QA637_13185.
  L-Pipecolate <=> (S)-2,3,4,5-Tetrahydropyridine-2-carboxylate. (S)-2,3,4,5-Tetrahydropyridine-2-carboxylate <=> L-Pipecolate (R08414). Catalysed by L-pipecolate oxidase: QA637_11100.
  L-2-Aminoadipate 6-semialdehyde <=> L-2-Aminoadipate (R13037). Catalysed by L-aminoadipate-semialdehyde dehydrogenase: QA637_16440.
  2-Oxoadipate <=> (R)-2-Hydroxyglutarate. 2-Oxoadipate + Oxygen <=> (R)-2-Hydroxyglutarate + CO2 (R13011, EC 1.13.11.93). Catalysed by 2-oxoadipate dioxygenase/decarboxylase: QA637_16430.
  trans-Cinnamate <=> cis-3-(3-Carboxyethenyl)-3,5-cyclohexadiene-1,2-diol. trans-Cinnamate + Oxygen + NADH + H+ <=> cis-3-(3-Carboxyethenyl)-3,5-cyclohexadiene-1,2-diol + NAD+ (R06783, EC 1.14.12.19). Catalysed by 3-phenylpropionate/trans-cinnamate dioxygenase ferredoxin reductase component: QA637_01975, QA637_09020, QA637_22565, QA637_26010; 3-phenylpropionate/trans-cinnamate dioxygenase ferredoxin component: QA637_09010, QA637_22530, QA637_26015.
  trans-2,3-Dihydroxycinnamate <=> 2-Hydroxy-6-ketononatrienedioate. trans-2,3-Dihydroxycinnamate + Oxygen <=> 2-Hydroxy-6-ketononatrienedioate (R06788, EC 1.13.11.16). Catalysed by 2,3-dihydroxyphenylpropionate 1,2-dioxygenase: QA637_28905.
  Phenylacetic acid <=> Phenylacetyl-CoA. ATP + Phenylacetic acid + CoA <=> AMP + Diphosphate + Phenylacetyl-CoA (R02539, EC 6.2.1.30). Catalysed by phenylacetate-CoA ligase: QA637_10150.
  5-Carboxy-2-pentenoyl-CoA <=> (3S)-3-Hydroxyadipyl-CoA. 5-Carboxy-2-pentenoyl-CoA + H2O <=> (3S)-3-Hydroxyadipyl-CoA (R06942, EC 4.2.1.17). Catalysed by enoyl-CoA hydratase: QA637_18695; 3-hydroxyacyl-CoA dehydrogenase / enoyl-CoA hydratase / 3-hydroxybutyryl-CoA epimerase: QA637_00790, QA637_24315.
